Pathway: 2-Oxocarboxylic acid metabolism - Brachybacterium vulturis
KEGG pathway brz01210
Organism: Brachybacterium vulturis (Prokaryotes > Bacteria > Actinomycetota > Brachybacterium)
The steps and any description are KEGG's general ones. This genome's genes are matched to them by orthology.
Only part of this genome's gene assignments is listed here.
Class: Pathway map

Valine/isoleucine biosynthesis, pyruvate => valine / 2-oxobutanoate => isoleucine (module M00019, complete in this genome):
1. Pyruvate => (S)-2-Acetolactate. (S)-2-Acetolactate + CO2 <=> 2 Pyruvate (R00226, EC 2.2.1.6). Catalysed by acetolactate synthase I/II/III large subunit: CFK38_09485; acetolactate synthase I/III small subunit: CFK38_09490.
2. (S)-2-Acetolactate <=> 3-Hydroxy-3-methyl-2-oxobutanoic acid (R05071, EC 1.1.1.86). Catalysed by ketol-acid reductoisomerase: CFK38_09495.
3. 3-Hydroxy-3-methyl-2-oxobutanoic acid => (R)-2,3-Dihydroxy-3-methylbutanoate. (R)-2,3-Dihydroxy-3-methylbutanoate + NADP+ <=> 3-Hydroxy-3-methyl-2-oxobutanoic acid + NADPH + H+ (R04440, EC 1.1.1.86). Catalysed by ketol-acid reductoisomerase: CFK38_09495.
Alternative to steps 2-3: (S)-2-Acetolactate => (R)-2,3-Dihydroxy-3-methylbutanoate. (R)-2,3-Dihydroxy-3-methylbutanoate + NADP+ <=> (S)-2-Acetolactate + NADPH + H+ (R04439, EC 1.1.1.86). Catalysed by ketol-acid reductoisomerase: CFK38_09495.
4. (R)-2,3-Dihydroxy-3-methylbutanoate => 3-Methyl-2-oxobutanoic acid. (R)-2,3-Dihydroxy-3-methylbutanoate <=> 3-Methyl-2-oxobutanoic acid + H2O (R04441, EC 4.2.1.9). Catalysed by dihydroxy-acid dehydratase: CFK38_09480, ilvD (CFK38_13540).
5. 3-Methyl-2-oxobutanoic acid <=> L-Valine. L-Valine + 2-Oxoglutarate <=> 3-Methyl-2-oxobutanoic acid + L-Glutamate (R01214, EC 2.6.1.42). Catalysed by branched-chain amino acid aminotransferase: CFK38_09510.
6. New starting compound: 2-Oxobutanoate => (S)-2-Aceto-2-hydroxybutanoate. Pyruvate + 2-Oxobutanoate <=> (S)-2-Aceto-2-hydroxybutanoate + CO2 (R08648, EC 2.2.1.6). Catalysed by acetolactate synthase I/II/III large subunit: CFK38_09485; acetolactate synthase I/III small subunit: CFK38_09490.
7. (S)-2-Aceto-2-hydroxybutanoate <=> (R)-3-Hydroxy-3-methyl-2-oxopentanoate (R05069, EC 1.1.1.86). Catalysed by ketol-acid reductoisomerase: CFK38_09495.
8. (R)-3-Hydroxy-3-methyl-2-oxopentanoate => (R)-2,3-Dihydroxy-3-methylpentanoate. (R)-2,3-Dihydroxy-3-methylpentanoate + NADP+ <=> (R)-3-Hydroxy-3-methyl-2-oxopentanoate + NADPH + H+ (R05068, EC 1.1.1.86). Catalysed by ketol-acid reductoisomerase: CFK38_09495.
9. (R)-2,3-Dihydroxy-3-methylpentanoate => (S)-3-Methyl-2-oxopentanoic acid. (R)-2,3-Dihydroxy-3-methylpentanoate <=> (S)-3-Methyl-2-oxopentanoic acid + H2O (R05070, EC 4.2.1.9). Catalysed by dihydroxy-acid dehydratase: CFK38_09480, ilvD.
10. (S)-3-Methyl-2-oxopentanoic acid <=> L-Isoleucine. L-Isoleucine + 2-Oxoglutarate <=> (S)-3-Methyl-2-oxopentanoic acid + L-Glutamate (R02199, EC 2.6.1.42). Catalysed by branched-chain amino acid aminotransferase: CFK38_09510.

Citrate cycle, first carbon oxidation, oxaloacetate => 2-oxoglutarate (module M00010, complete in this genome):
1. Oxaloacetate + Acetyl-CoA => Citrate. Citrate + CoA <=> Acetyl-CoA + H2O + Oxaloacetate (R00351, EC 2.3.3.1). Catalysed by citrate synthase: CFK38_13910.
2. Citrate => Isocitrate. Citrate <=> cis-Aconitate + H2O (R01325, EC 4.2.1.3). Catalysed by aconitate hydratase: acnA (CFK38_12280), CFK38_16555. Then: Isocitrate <=> cis-Aconitate + H2O (R01900, EC 4.2.1.3). Catalysed by aconitate hydratase: acnA, CFK38_16555. Alternatively: Citrate <=> Isocitrate (R01324, EC 4.2.1.3). Catalysed by aconitate hydratase: acnA, CFK38_16555.
3. Isocitrate => 2-Oxoglutarate. Isocitrate + NADP+ <=> Oxalosuccinate + NADPH + H+ (R01899, EC 1.1.1.42). Catalysed by isocitrate dehydrogenase: CFK38_07880. Then: Oxalosuccinate <=> 2-Oxoglutarate + CO2 (R00268, EC 1.1.1.42). Catalysed by isocitrate dehydrogenase: CFK38_07880. Alternatively: Isocitrate + NADP+ <=> 2-Oxoglutarate + CO2 + NADPH + H+ (R00267, EC 1.1.1.42). Catalysed by isocitrate dehydrogenase: CFK38_07880.

Ornithine biosynthesis, glutamate => ornithine (module M00028, complete in this genome):
1. L-Glutamate => N-Acetyl-L-glutamate. Acetyl-CoA + L-Glutamate <=> CoA + N-Acetyl-L-glutamate (R00259, EC 2.3.1.1). Catalysed by amino-acid N-acetyltransferase: CFK38_13010; glutamate N-acetyltransferase / amino-acid N-acetyltransferase: CFK38_08065; N-acetylglutamate synthase: CFK38_09455.
2. N-Acetyl-L-glutamate => N-Acetyl-L-glutamate 5-phosphate. ATP + N-Acetyl-L-glutamate <=> ADP + N-Acetyl-L-glutamate 5-phosphate (R02649, EC 2.7.2.8). Catalysed by acetylglutamate kinase: argB (CFK38_08070).
3. N-Acetyl-L-glutamate 5-phosphate => N-Acetyl-L-glutamate 5-semialdehyde. N-Acetyl-L-glutamate 5-semialdehyde + Orthophosphate + NADP+ <=> N-Acetyl-L-glutamate 5-phosphate + NADPH + H+ (R03443, EC 1.2.1.38). Catalysed by N-acetyl-gamma-glutamyl-phosphate reductase: CFK38_08060.
4. N-Acetyl-L-glutamate 5-semialdehyde => N-Acetylornithine. N-Acetylornithine + 2-Oxoglutarate <=> N-Acetyl-L-glutamate 5-semialdehyde + L-Glutamate (R02283, EC 2.6.1.11). Catalysed by acetylornithine/N-succinyldiaminopimelate aminotransferase: argD (CFK38_08075).
5. N-Acetylornithine => L-Ornithine. N-Acetylornithine + L-Glutamate <=> L-Ornithine + N-Acetyl-L-glutamate (R02282, EC 2.3.1.35). Catalysed by glutamate N-acetyltransferase / amino-acid N-acetyltransferase: CFK38_08065.

Leucine biosynthesis, 2-oxoisovalerate => 2-oxoisocaproate (module M00432, complete in this genome):
1. 3-Methyl-2-oxobutanoic acid + Acetyl-CoA => alpha-Isopropylmalate. alpha-Isopropylmalate + CoA <=> Acetyl-CoA + 3-Methyl-2-oxobutanoic acid + H2O (R01213, EC 2.3.3.13). Catalysed by 2-isopropylmalate synthase: CFK38_09515, leuA (CFK38_10320).
2. alpha-Isopropylmalate => (2R,3S)-3-Isopropylmalate. alpha-Isopropylmalate <=> 2-Isopropylmaleate + H2O (R03968, EC 4.2.1.33). Catalysed by 3-isopropylmalate/(R)-2-methylmalate dehydratase large subunit: leuC (CFK38_09615); 3-isopropylmalate/(R)-2-methylmalate dehydratase small subunit: leuD (CFK38_09620). Then: (2R,3S)-3-Isopropylmalate <=> 2-Isopropylmaleate + H2O (R04001, EC 4.2.1.33). Catalysed by 3-isopropylmalate/(R)-2-methylmalate dehydratase large subunit: leuC; 3-isopropylmalate/(R)-2-methylmalate dehydratase small subunit: leuD.
3. (2R,3S)-3-Isopropylmalate => 4-Methyl-2-oxopentanoate. (2R,3S)-3-Isopropylmalate + NAD+ <=> (2S)-2-Isopropyl-3-oxosuccinate + NADH + H+ (R04426, EC 1.1.1.85). Catalysed by 3-isopropylmalate dehydrogenase: CFK38_09505. Then: 4-Methyl-2-oxopentanoate + CO2 <=> (2S)-2-Isopropyl-3-oxosuccinate (R01652). Non-enzymatic.

Ectoine biosynthesis, aspartate => ectoine (module M00033, complete in this genome):
1. L-Aspartate => 4-Phospho-L-aspartate. ATP + L-Aspartate <=> ADP + 4-Phospho-L-aspartate (R00480, EC 2.7.2.4). Catalysed by aspartate kinase: CFK38_04410.
2. 4-Phospho-L-aspartate => L-Aspartate 4-semialdehyde. L-Aspartate 4-semialdehyde + Orthophosphate + NADP+ <=> 4-Phospho-L-aspartate + NADPH + H+ (R02291, EC 1.2.1.11). Catalysed by aspartate-semialdehyde dehydrogenase: CFK38_04415.
3. L-Aspartate 4-semialdehyde => L-2,4-Diaminobutanoate. L-Glutamate + L-Aspartate 4-semialdehyde <=> 2-Oxoglutarate + L-2,4-Diaminobutanoate (R06977, EC 2.6.1.76). Catalysed by diaminobutyrate-2-oxoglutarate transaminase: ectB (CFK38_06200), CFK38_11805.
4. L-2,4-Diaminobutanoate => N(gamma)-Acetyldiaminobutyrate. L-2,4-Diaminobutanoate + Acetyl-CoA <=> N(gamma)-Acetyldiaminobutyrate + CoA (R06978, EC 2.3.1.178). Catalysed by L-2,4-diaminobutyric acid acetyltransferase: ectA (CFK38_06205).
5. N(gamma)-Acetyldiaminobutyrate => Ectoine. N(gamma)-Acetyldiaminobutyrate <=> H2O + Ectoine (R06979, EC 4.2.1.108). Catalysed by L-ectoine synthase: ectC (CFK38_06195).

Isoleucine biosynthesis, pyruvate => 2-oxobutanoate (module M00535, partly present):
1. Pyruvate => (R)-2-Methylmalate. Reaction R07399.
2. (R)-2-Methylmalate => 2-Methylmaleate. (R)-2-Methylmalate <=> 2-Methylmaleate + H2O (R03896, EC 4.2.1.35). Catalysed by 3-isopropylmalate/(R)-2-methylmalate dehydratase large subunit: leuC; 3-isopropylmalate/(R)-2-methylmalate dehydratase small subunit: leuD.
3. 2-Methylmaleate => D-erythro-3-Methylmalate. 2-Methylmaleate + H2O <=> D-erythro-3-Methylmalate (R03898, EC 4.2.1.35). Catalysed by 3-isopropylmalate/(R)-2-methylmalate dehydratase large subunit: leuC; 3-isopropylmalate/(R)-2-methylmalate dehydratase small subunit: leuD.
4. D-erythro-3-Methylmalate => 2-Oxobutanoate. 2-Oxobutanoate + CO2 + NADH + H+ <=> D-erythro-3-Methylmalate + NAD+ (R00994, EC 1.1.1.85). Catalysed by 3-isopropylmalate dehydrogenase: CFK38_09505.

Further reactions:
2-Oxoglutarate <=> L-Glutamate. L-Alanine + 2-Oxoglutarate <=> Pyruvate + L-Glutamate (R00258, EC 2.6.1.2). Catalysed by alanine-synthesizing transaminase: CFK38_15720.
Links 2-Oxoglutarate + L-Phenylalanine and L-Glutamate + Phenylpyruvate. L-Phenylalanine + 2-Oxoglutarate <=> Phenylpyruvate + L-Glutamate (R00694, EC 2.6.1.1). Catalysed by aspartate aminotransferase: CFK38_06765.
Links 2-Oxoglutarate + L-Tyrosine and L-Glutamate + 3-(4-Hydroxyphenyl)pyruvate. L-Tyrosine + 2-Oxoglutarate <=> 3-(4-Hydroxyphenyl)pyruvate + L-Glutamate (R00734, EC 2.6.1.1). Catalysed by aspartate aminotransferase: CFK38_06765.
2-Oxoglutarate => Succinyl-CoA. 2-Oxoglutarate + CoA + NAD+ <=> Succinyl-CoA + CO2 + NADH + H+ (R08549, EC 1.2.1.105). Catalysed by dihydrolipoyl dehydrogenase: lpdA (CFK38_10720); multifunctional 2-oxoglutarate metabolism enzyme: kgd (CFK38_09205).
2-Oxoadipate => Glutaryl-CoA. 2-Oxoadipate + CoA + NAD+ <=> Glutaryl-CoA + CO2 + NADH + H+ (R01933, EC 1.2.1.-). Catalysed by dihydrolipoyl dehydrogenase: lpdA.
Pyruvate => Acetyl-CoA. Pyruvate + CoA + NAD+ <=> Acetyl-CoA + CO2 + NADH + H+ (R00209, EC 1.2.1.104). Catalysed by pyruvate dehydrogenase E1 component: aceE (CFK38_10495), aceE (CFK38_15315); dihydrolipoyl dehydrogenase: lpdA; pyruvate dehydrogenase E2 component (dihydrolipoyllysine-residue acetyltransferase): CFK38_00780, sucB (CFK38_10715).
3-Methyl-2-oxobutanoic acid => 2-Methylpropanoyl-CoA. 3-Methyl-2-oxobutanoic acid + CoA + NAD+ <=> 2-Methylpropanoyl-CoA + CO2 + NADH + H+ (R01210, EC 1.2.1.25). Catalysed by 2-oxoisovalerate dehydrogenase E1 component subunit alpha: pdhA (CFK38_02420), CFK38_02560, CFK38_05880; 2-oxoisovalerate dehydrogenase E1 component subunit beta: CFK38_02415, CFK38_02555, CFK38_05885; dihydrolipoyl dehydrogenase: lpdA; 2-oxoisovalerate dehydrogenase E2 component (dihydrolipoyl transacylase): CFK38_02410, CFK38_02550, CFK38_05890.
2-Oxobutanoate <=> (S)-2-Aminobutanoate. (S)-2-Aminobutanoate + 2-Oxoglutarate <=> 2-Oxobutanoate + L-Glutamate (R10991, EC 2.6.1.42). Catalysed by branched-chain amino acid aminotransferase: CFK38_09510.
(S)-3-Methyl-2-oxopentanoic acid => (S)-2-Methylbutanoyl-CoA. (S)-3-Methyl-2-oxopentanoic acid + CoA + NAD+ <=> (S)-2-Methylbutanoyl-CoA + CO2 + NADH + H+ (R03171, EC 1.2.1.25). Catalysed by 2-oxoisovalerate dehydrogenase E1 component subunit alpha: pdhA, CFK38_02560, CFK38_05880; 2-oxoisovalerate dehydrogenase E1 component subunit beta: CFK38_02415, CFK38_02555, CFK38_05885; dihydrolipoyl dehydrogenase: lpdA; 2-oxoisovalerate dehydrogenase E2 component (dihydrolipoyl transacylase): CFK38_02410, CFK38_02550, CFK38_05890.
Oxaloacetate <=> L-Aspartate. L-Aspartate + 2-Oxoglutarate <=> Oxaloacetate + L-Glutamate (R00355, EC 2.6.1.1). Catalysed by aspartate aminotransferase: CFK38_06765.
alpha-Isopropylmalate => (2R,3S)-3-Isopropylmalate. (2R,3S)-3-Isopropylmalate <=> alpha-Isopropylmalate (R10170, EC 4.2.1.33). Catalysed by 3-isopropylmalate/(R)-2-methylmalate dehydratase large subunit: leuC; 3-isopropylmalate/(R)-2-methylmalate dehydratase small subunit: leuD.
(2R,3S)-3-Isopropylmalate => 4-Methyl-2-oxopentanoate. (2R,3S)-3-Isopropylmalate + NAD+ <=> 4-Methyl-2-oxopentanoate + CO2 + NADH + H+ (R10052, EC 1.1.1.85). Catalysed by 3-isopropylmalate dehydrogenase: CFK38_09505.
4-Methyl-2-oxopentanoate <=> L-Leucine. L-Leucine + 2-Oxoglutarate <=> 4-Methyl-2-oxopentanoate + L-Glutamate (R01090, EC 2.6.1.42). Catalysed by branched-chain amino acid aminotransferase: CFK38_09510.
4-Methyl-2-oxopentanoate => 3-Methylbutanoyl-CoA. 4-Methyl-2-oxopentanoate + CoA + NAD+ <=> 3-Methylbutanoyl-CoA + CO2 + NADH + H+ (R01651, EC 1.2.1.25). Catalysed by 2-oxoisovalerate dehydrogenase E1 component subunit alpha: pdhA, CFK38_02560, CFK38_05880; 2-oxoisovalerate dehydrogenase E1 component subunit beta: CFK38_02415, CFK38_02555, CFK38_05885; dihydrolipoyl dehydrogenase: lpdA; 2-oxoisovalerate dehydrogenase E2 component (dihydrolipoyl transacylase): CFK38_02410, CFK38_02550, CFK38_05890.
2-(2'-Methylthio)ethylmalic acid <=> 3-(2'-Methylthio)ethylmalic acid (R08620, EC 4.2.1.170). Catalysed by 3-isopropylmalate/(R)-2-methylmalate dehydratase large subunit: leuC.
Links 2-Oxo-5-methylthiopentanoic acid and Homomethionine. 2-Oxo-5-methylthiopentanoic acid + L-Amino acid <=> Homomethionine + 2-Oxo acid (R08622, EC 2.6.1.-). Catalysed by branched-chain amino acid aminotransferase: CFK38_09510.
2-(3'-Methylthio)propylmalic acid <=> 3-(3'-Methylthio)propylmalic acid (R08624, EC 4.2.1.170). Catalysed by 3-isopropylmalate/(R)-2-methylmalate dehydratase large subunit: leuC.
Links 2-Oxo-6-methylthiohexanoic acid and Dihomomethionine. 2-Oxo-6-methylthiohexanoic acid + L-Amino acid <=> Dihomomethionine + 2-Oxo acid (R08626, EC 2.6.1.-). Catalysed by branched-chain amino acid aminotransferase: CFK38_09510.
2-(4'-Methylthio)butylmalic acid <=> 3-(4'-Methylthio)butylmalic acid (R08628, EC 4.2.1.170). Catalysed by 3-isopropylmalate/(R)-2-methylmalate dehydratase large subunit: leuC.
2-(5'-Methylthio)pentylmalic acid <=> 3-(5'-Methylthio)pentylmalic acid (R08634, EC 4.2.1.170). Catalysed by 3-isopropylmalate/(R)-2-methylmalate dehydratase large subunit: leuC.
2-(6'-Methylthio)hexylmalic acid <=> 3-(6'-Methylthio)hexylmalic acid (R08641, EC 4.2.1.170). Catalysed by 3-isopropylmalate/(R)-2-methylmalate dehydratase large subunit: leuC.
2-(7'-Methylthio)heptylmalic acid <=> 3-(7'-Methylthio)heptylmalic acid (R08645, EC 4.2.1.170). Catalysed by 3-isopropylmalate/(R)-2-methylmalate dehydratase large subunit: leuC.

Modules complete in this genome:
Valine/isoleucine biosynthesis, pyruvate => valine / 2-oxobutanoate => isoleucine (M00019)
Ornithine biosynthesis, glutamate => ornithine (M00028)
Ectoine biosynthesis, aspartate => ectoine (M00033)
Citrate cycle, first carbon oxidation, oxaloacetate => 2-oxoglutarate (M00010)
Citrate cycle, second carbon oxidation, 2-oxoglutarate => oxaloacetate (M00011)
Leucine biosynthesis, 2-oxoisovalerate => 2-oxoisocaproate (M00432)
Pyruvate oxidation, pyruvate => acetyl-CoA (M00307)
